One subsystem of mit1002_rast_omegga.mdl (wosnat/alteromonas_curation_feb2025), a genome-scale metabolic model of an organism or community that the file does not name: 9 reactions and 6 genes.
The model file names no subsystems; reactions are grouped by the subsystem or pathway that their identifiers have in BiGG, VMH, KEGG or MetaCyc, so a group may be only a fragment of its pathway.

reaction | equation | compartment | EC | gene rule | PMID
Transport of succinate, extracellular | Succinate [extracellular space] + H+ [extracellular space] ⇌ Succinate [cytosol] + H+ [cytosol] | several | 2.A.56.-.- | 2342_gene | -
Na+/Proline-L symporter | L-Proline [extracellular space] + Na+ [extracellular space] ⇌ L-Proline [cytosol] + Na+ [cytosol] | several | - | 1805_gene | -
potassium irreversible transport via proton symporter | H+ [extracellular space] + K+ [extracellular space] ⇌ H+ [cytosol] + K+ [cytosol] | several | 2.A.37.-.- | 15_gene | -
Uridine permease | H+ [extracellular space] + Uridine [extracellular space] ⇌ H+ [cytosol] + Uridine [cytosol] | several | - | 1195_gene | -
Transport of deoxycytidine, extracellular | H+ [extracellular space] + Deoxycytidine [extracellular space] ⇌ H+ [cytosol] + Deoxycytidine [cytosol] | several | - | 3387_gene | -
adenine transport in via proton symport | H+ [extracellular space] + Adenine [extracellular space] ⇌ H+ [cytosol] + Adenine [cytosol] | several | - | 1195_gene | -
choline transport via proton symport (periplasm) | H+ [extracellular space] + Choline [extracellular space] ⇌ H+ [cytosol] + Choline [cytosol] | several | - | 73_gene | -
CO2 transporter via diffusion | CO2 [extracellular space] ⇌ CO2 [cytosol] | several | - | - | -
acetaldehyde transport via diffusion (extracellular to periplasm) | Acetaldehyde [cytosol] ⇌ Acetaldehyde [extracellular space] | several | - | - | -

Subsystem: Transport, extracellular